One subsystem of AGORA2 Enterococcus faecalis 12030, a genome-scale metabolic model of Enterococcus faecalis 12030, version 2.01: 4 reactions and 2 genes.

1. L-Glutamate 5-Semialdehyde Dehydratase (Spontaneous)
   L-Glutamate 5-semialdehyde -> 1-Pyrroline-5-carboxylate + H2O + H+  (cytosol)
   Rhea 28237; KEGG R03314; MetaNetX MNXR99897

2. ornithine carbamoyltransferase, EC 2.1.3.3
   Carbamoyl phosphate + Ornithine <-> L-citrulline + H+ + phosphate  (cytosol)
   Genes: 1169282.3.143_21.peg or 1169282.3.2647_21.peg
   MetaNetX MNXR51003

3. Ornithine Decarboxylase, EC 4.1.1.17
   H+ + Ornithine -> CO2 + Putrescine  (cytosol)
   Rhea 22967; KEGG R00670; MetaNetX MNXR102209

4. Spermidine Synthase, EC 2.5.1.16
   S-Adenosylmethioninamine + Putrescine -> 5-Methylthioadenosine + H+ + Spermidine  (cytosol)
   KEGG R01920; MetaNetX MNXR95860

Genes: 1169282.3.143_21.peg, 1169282.3.2647_21.peg

Subsystem: Urea cycle